SRR9275431.asm1 (Gibbons-Lab/2021_microbiome_course_data): Citric Acid Cycle
Organism: an organism or community that the file does not name
16 reactions and 21 genes.
The model file names no subsystems; reactions are grouped by the subsystem or pathway that their identifiers have in BiGG, VMH, KEGG or MetaCyc, so a group may be only a fragment of its pathway.

1. Oxoglutarate dehydrogenase (dihydrolipoamide S-succinyltransferase) (AKGDb), EC 2.3.1.61
   Coenzyme A + S Succinyldihydrolipoamide => Dihydrolipoamide + Succinyl-CoA  (cytosol)
   Genes: k141_80_29

2. Succinyl-CoA synthetase (ADP-forming) (SUCOAS), EC 6.2.1.5
   ATP + Coenzyme A + Succinate <=> ADP + Phosphate + Succinyl-CoA  (cytosol)
   Genes: k141_124_34 or (k141_129_50 and k141_129_51)

3. FRD, EC 1.3.5.1
   Flavin adenine dinucleotide reduced + Fumarate => Flavin adenine dinucleotide oxidized + Succinate  (cytosol)
   Genes: k141_124_25

4. Fumarate reductase (FRD2)
   Fumarate + Menaquinol 8 => Menaquinone 8 + Succinate  (cytosol)
   Genes: k141_124_25

5. Fumarate reductase (FRD3), EC 1.3.99.1
   2-Demethylmenaquinol 8 + Fumarate => 2-Demethylmenaquinone 8 + Succinate  (cytosol)
   Genes: k141_124_25

6. Fumarase (FUM), EC 4.2.1.2
   Fumarate + H2O <=> L-Malate  (cytosol)
   Genes: k141_38_76 or k141_89_15

7. Malate dehydrogenase (MDH), EC 1.1.1.299, 1.1.1.37
   L-Malate + Nicotinamide adenine dinucleotide <=> H+ + Nicotinamide adenine dinucleotide - reduced + Oxaloacetate  (cytosol)
   Genes: k141_67_5

8. Citrate synthase (CS), EC 2.3.3.1, 2.3.3.16, 2.3.3.3
   Acetyl-CoA + H2O + Oxaloacetate => Citrate + Coenzyme A + H+  (cytosol)
   Genes: k141_94_88

9. Aconitate hydratase (ACONT), EC 4.2.1.3
   Citrate <=> Isocitrate  (cytosol)
   Genes: k141_94_90 or (k141_131_4 and k141_131_5)

10. Aconitase (half-reaction B, Isocitrate hydro-lyase) (ACONTb), EC 4.2.1.3
   Cis-Aconitate + H2O <=> Isocitrate  (cytosol)
   Genes: k141_94_90

11. Isocitrate dehydrogenase (NADP) (ICDHyr), EC 1.1.1.42
   Isocitrate + Nicotinamide adenine dinucleotide phosphate <=> 2-Oxoglutarate + CO2 + Nicotinamide adenine dinucleotide phosphate - reduced  (cytosol)
   Genes: k141_94_89

12. 2-Oxogluterate dehydrogenase (AKGDH), EC 1.2.1.52, 1.2.4.2, 1.8.1.4, 2.3.1.61
   2-Oxoglutarate + Coenzyme A + Nicotinamide adenine dinucleotide => CO2 + Nicotinamide adenine dinucleotide - reduced + Succinyl-CoA  (cytosol)
   Genes: k141_124_27 or k141_23_2 or (k141_124_27 and k141_80_29) or (k141_80_27 and k141_80_29)

13. MNXR84838 (KGD2)
   2-Oxoglutarate + Coenzyme A + 2 Oxidized ferredoxin => CO2 + 2 Reduced ferredoxin + H+ + Succinyl-CoA  (cytosol)
   Genes: k141_127_136 and k141_127_137

14. 2 oxoglutarate decarboxylase (OXGDC), EC 4.1.1.71
   2-Oxoglutarate + H+ => CO2 + Succinic semialdehyde  (cytosol)
   Genes: k141_131_43 or k141_33_57

15. Aconitase (half-reaction A, Citrate hydro-lyase) (ACONTa), EC 4.2.1.3
   Citrate <=> Cis-Aconitate + H2O  (cytosol)
   Genes: k141_94_90

16. Succinate dehydrogenase (SUCD1), EC 1.3.5.1
   Flavin adenine dinucleotide reduced + Fumarate => Flavin adenine dinucleotide oxidized + Succinate  (cytosol)
   Genes: k141_124_25 or k141_164_27

Genes: k141_94_90, k141_131_4, k141_131_5, k141_124_27, k141_23_2, k141_80_29, k141_80_27, k141_94_88, k141_124_25, k141_38_76, k141_89_15, k141_94_89, k141_127_136, k141_127_137, k141_67_5, k141_131_43, k141_33_57, k141_164_27, k141_124_34, k141_129_50, k141_129_51